A KEGG organism pathway
Organism: Azospirillum brasilense Az39 (Prokaryotes > Bacteria > Alphaproteobacteria > Azospirillum)
Genes are placed on KEGG's reference pathway by orthology. The organism may not use every step.

[Reaction sequence 1]
1) Pyruvate => (S)-2-Acetolactate. (S)-2-Acetolactate + CO2 <=> 2 Pyruvate (R00226, EC 2.2.1.6). Catalysed by acetolactate synthase I/II/III large subunit: ABAZ39_09000, ABAZ39_23725, ABAZ39_32795; acetolactate synthase I/III small subunit: ABAZ39_08995.
2) (S)-2-Acetolactate <=> 3-Hydroxy-3-methyl-2-oxobutanoic acid (R05071, EC 1.1.1.86). Catalysed by ketol-acid reductoisomerase: ABAZ39_08990.
3) 3-Hydroxy-3-methyl-2-oxobutanoic acid => (R)-2,3-Dihydroxy-3-methylbutanoate. (R)-2,3-Dihydroxy-3-methylbutanoate + NADP+ <=> 3-Hydroxy-3-methyl-2-oxobutanoic acid + NADPH + H+ (R04440, EC 1.1.1.86). Catalysed by ketol-acid reductoisomerase: ABAZ39_08990.
  Alternative to steps 2-3: (S)-2-Acetolactate => (R)-2,3-Dihydroxy-3-methylbutanoate. (R)-2,3-Dihydroxy-3-methylbutanoate + NADP+ <=> (S)-2-Acetolactate + NADPH + H+ (R04439, EC 1.1.1.86). Catalysed by ketol-acid reductoisomerase: ABAZ39_08990.
4) (R)-2,3-Dihydroxy-3-methylbutanoate => 3-Methyl-2-oxobutanoic acid. (R)-2,3-Dihydroxy-3-methylbutanoate <=> 3-Methyl-2-oxobutanoic acid + H2O (R04441, EC 4.2.1.9). Catalysed by dihydroxy-acid dehydratase: ABAZ39_16905.
5) 3-Methyl-2-oxobutanoic acid <=> L-Valine. L-Valine + 2-Oxoglutarate <=> 3-Methyl-2-oxobutanoic acid + L-Glutamate (R01214, EC 2.6.1.42). Catalysed by branched-chain amino acid aminotransferase: ABAZ39_12090, ABAZ39_19745, ABAZ39_26885.
6) New starting compound: 2-Oxobutanoate => (S)-2-Aceto-2-hydroxybutanoate. Pyruvate + 2-Oxobutanoate <=> (S)-2-Aceto-2-hydroxybutanoate + CO2 (R08648, EC 2.2.1.6). Catalysed by acetolactate synthase I/II/III large subunit: ABAZ39_09000, ABAZ39_23725, ABAZ39_32795; acetolactate synthase I/III small subunit: ABAZ39_08995.
7) (S)-2-Aceto-2-hydroxybutanoate <=> (R)-3-Hydroxy-3-methyl-2-oxopentanoate (R05069, EC 1.1.1.86). Catalysed by ketol-acid reductoisomerase: ABAZ39_08990.
8) (R)-3-Hydroxy-3-methyl-2-oxopentanoate => (R)-2,3-Dihydroxy-3-methylpentanoate. (R)-2,3-Dihydroxy-3-methylpentanoate + NADP+ <=> (R)-3-Hydroxy-3-methyl-2-oxopentanoate + NADPH + H+ (R05068, EC 1.1.1.86). Catalysed by ketol-acid reductoisomerase: ABAZ39_08990.
9) (R)-2,3-Dihydroxy-3-methylpentanoate => (S)-3-Methyl-2-oxopentanoic acid. (R)-2,3-Dihydroxy-3-methylpentanoate <=> (S)-3-Methyl-2-oxopentanoic acid + H2O (R05070, EC 4.2.1.9). Catalysed by dihydroxy-acid dehydratase: ABAZ39_16905.
10) (S)-3-Methyl-2-oxopentanoic acid <=> L-Isoleucine. L-Isoleucine + 2-Oxoglutarate <=> (S)-3-Methyl-2-oxopentanoic acid + L-Glutamate (R02199, EC 2.6.1.42). Catalysed by branched-chain amino acid aminotransferase: ABAZ39_12090, ABAZ39_19745, ABAZ39_26885.

[Reaction sequence 2]
1) Oxaloacetate + Acetyl-CoA => Citrate. Citrate + CoA <=> Acetyl-CoA + H2O + Oxaloacetate (R00351, EC 2.3.3.1, 2.3.3.5). Catalysed by citrate synthase: gltA (ABAZ39_08140), gltA (ABAZ39_24420); 2-methylcitrate synthase: ABAZ39_16245.
2) Citrate => Isocitrate. Citrate <=> cis-Aconitate + H2O (R01325, EC 4.2.1.3). Catalysed by aconitate hydratase: ABAZ39_01095; aconitate hydratase 2 / 2-methylisocitrate dehydratase: ABAZ39_22880. Then: Isocitrate <=> cis-Aconitate + H2O (R01900, EC 4.2.1.3). Catalysed by aconitate hydratase: ABAZ39_01095; aconitate hydratase 2 / 2-methylisocitrate dehydratase: ABAZ39_22880. Alternatively: Citrate <=> Isocitrate (R01324, EC 4.2.1.3). Catalysed by aconitate hydratase: ABAZ39_01095; aconitate hydratase 2 / 2-methylisocitrate dehydratase: ABAZ39_22880.
3) Isocitrate => 2-Oxoglutarate. Isocitrate + NADP+ <=> Oxalosuccinate + NADPH + H+ (R01899, EC 1.1.1.42). Catalysed by isocitrate dehydrogenase: ABAZ39_04080, ABAZ39_04110. Then: Oxalosuccinate <=> 2-Oxoglutarate + CO2 (R00268, EC 1.1.1.42). Catalysed by isocitrate dehydrogenase: ABAZ39_04080, ABAZ39_04110. Alternatively: Isocitrate + NADP+ <=> 2-Oxoglutarate + CO2 + NADPH + H+ (R00267, EC 1.1.1.42). Catalysed by isocitrate dehydrogenase: ABAZ39_04080, ABAZ39_04110.

[Reaction sequence 3]
1) L-Glutamate => N-Acetyl-L-glutamate. Acetyl-CoA + L-Glutamate <=> CoA + N-Acetyl-L-glutamate (R00259, EC 2.3.1.1). Catalysed by glutamate N-acetyltransferase / amino-acid N-acetyltransferase: ABAZ39_00925.
2) N-Acetyl-L-glutamate => N-Acetyl-L-glutamate 5-phosphate. ATP + N-Acetyl-L-glutamate <=> ADP + N-Acetyl-L-glutamate 5-phosphate (R02649, EC 2.7.2.8). Catalysed by acetylglutamate kinase: ABAZ39_01390.
3) N-Acetyl-L-glutamate 5-phosphate => N-Acetyl-L-glutamate 5-semialdehyde. N-Acetyl-L-glutamate 5-semialdehyde + Orthophosphate + NADP+ <=> N-Acetyl-L-glutamate 5-phosphate + NADPH + H+ (R03443, EC 1.2.1.38). Catalysed by N-acetyl-gamma-glutamyl-phosphate reductase: argC (ABAZ39_07765).
4) N-Acetyl-L-glutamate 5-semialdehyde => N-Acetylornithine. N-Acetylornithine + 2-Oxoglutarate <=> N-Acetyl-L-glutamate 5-semialdehyde + L-Glutamate (R02283, EC 2.6.1.11). Catalysed by acetylornithine/N-succinyldiaminopimelate aminotransferase: ABAZ39_15375.
5) N-Acetylornithine => L-Ornithine. N-Acetylornithine + H2O <=> Acetate + L-Ornithine (R00669, EC 3.5.1.16). Catalysed by acetylornithine deacetylase: ABAZ39_10890, ABAZ39_23765, ABAZ39_24500, ABAZ39_31395. Alternatively: N-Acetylornithine + L-Glutamate <=> L-Ornithine + N-Acetyl-L-glutamate (R02282, EC 2.3.1.35). Catalysed by glutamate N-acetyltransferase / amino-acid N-acetyltransferase: ABAZ39_00925.

[Reaction sequence 4]
1) 3-Methyl-2-oxobutanoic acid + Acetyl-CoA => alpha-Isopropylmalate. alpha-Isopropylmalate + CoA <=> Acetyl-CoA + 3-Methyl-2-oxobutanoic acid + H2O (R01213, EC 2.3.3.13). Catalysed by 2-isopropylmalate synthase: ABAZ39_02970, ABAZ39_11250.
2) alpha-Isopropylmalate => (2R,3S)-3-Isopropylmalate. alpha-Isopropylmalate <=> 2-Isopropylmaleate + H2O (R03968, EC 4.2.1.33). Catalysed by 3-isopropylmalate/(R)-2-methylmalate dehydratase large subunit: ABAZ39_01640, ABAZ39_16525, ABAZ39_28845; 3-isopropylmalate/(R)-2-methylmalate dehydratase small subunit: ABAZ39_12365, ABAZ39_16530, ABAZ39_28840. Then: (2R,3S)-3-Isopropylmalate <=> 2-Isopropylmaleate + H2O (R04001, EC 4.2.1.33). Catalysed by 3-isopropylmalate/(R)-2-methylmalate dehydratase large subunit: ABAZ39_01640, ABAZ39_16525, ABAZ39_28845; 3-isopropylmalate/(R)-2-methylmalate dehydratase small subunit: ABAZ39_12365, ABAZ39_16530, ABAZ39_28840.
3) (2R,3S)-3-Isopropylmalate => 4-Methyl-2-oxopentanoate. (2R,3S)-3-Isopropylmalate + NAD+ <=> (2S)-2-Isopropyl-3-oxosuccinate + NADH + H+ (R04426, EC 1.1.1.85). Catalysed by 3-isopropylmalate dehydrogenase: ABAZ39_12360. Then: 4-Methyl-2-oxopentanoate + CO2 <=> (2S)-2-Isopropyl-3-oxosuccinate (R01652). Non-enzymatic.

[Reaction sequence 5 (genes listed for only part of it)]
1) Pyruvate => (R)-2-Methylmalate. Reaction R07399. No gene is listed for this step.
2) (R)-2-Methylmalate => 2-Methylmaleate. (R)-2-Methylmalate <=> 2-Methylmaleate + H2O (R03896, EC 4.2.1.35). Catalysed by 3-isopropylmalate/(R)-2-methylmalate dehydratase large subunit: ABAZ39_01640, ABAZ39_16525, ABAZ39_28845; 3-isopropylmalate/(R)-2-methylmalate dehydratase small subunit: ABAZ39_12365, ABAZ39_16530, ABAZ39_28840.
3) 2-Methylmaleate => D-erythro-3-Methylmalate. 2-Methylmaleate + H2O <=> D-erythro-3-Methylmalate (R03898, EC 4.2.1.35). Catalysed by 3-isopropylmalate/(R)-2-methylmalate dehydratase large subunit: ABAZ39_01640, ABAZ39_16525, ABAZ39_28845; 3-isopropylmalate/(R)-2-methylmalate dehydratase small subunit: ABAZ39_12365, ABAZ39_16530, ABAZ39_28840.
4) D-erythro-3-Methylmalate => 2-Oxobutanoate. 2-Oxobutanoate + CO2 + NADH + H+ <=> D-erythro-3-Methylmalate + NAD+ (R00994, EC 1.1.1.85). Catalysed by 3-isopropylmalate dehydrogenase: ABAZ39_12360.

[Further reactions]
  L-Aspartate => 4-Phospho-L-aspartate. ATP + L-Aspartate <=> ADP + 4-Phospho-L-aspartate (R00480, EC 2.7.2.4). Catalysed by aspartate kinase: ABAZ39_15505.
  4-Phospho-L-aspartate => L-Aspartate 4-semialdehyde. L-Aspartate 4-semialdehyde + Orthophosphate + NADP+ <=> 4-Phospho-L-aspartate + NADPH + H+ (R02291, EC 1.2.1.11). Catalysed by aspartate-semialdehyde dehydrogenase: ABAZ39_12125, ABAZ39_17190.
  Links 2-Oxoglutarate + L-Phenylalanine and L-Glutamate + Phenylpyruvate. L-Phenylalanine + 2-Oxoglutarate <=> Phenylpyruvate + L-Glutamate (R00694, EC 2.6.1.1). Catalysed by aspartate aminotransferase: ABAZ39_11465.
  Links 2-Oxoglutarate + L-Tyrosine and L-Glutamate + 3-(4-Hydroxyphenyl)pyruvate. L-Tyrosine + 2-Oxoglutarate <=> 3-(4-Hydroxyphenyl)pyruvate + L-Glutamate (R00734, EC 2.6.1.1). Catalysed by aspartate aminotransferase: ABAZ39_11465.
  2-Oxoglutarate => Succinyl-CoA. 2 Reduced ferredoxin + Succinyl-CoA + CO2 + 2 H+ <=> 2 Oxidized ferredoxin + 2-Oxoglutarate + CoA (R01197, EC 1.2.7.11, 1.2.7.3). Catalysed by 2-oxoglutarate/2-oxoacid ferredoxin oxidoreductase subunit alpha: ABAZ39_13480; 2-oxoglutarate/2-oxoacid ferredoxin oxidoreductase subunit beta: ABAZ39_13485.
  2-Oxoglutarate => Succinyl-CoA. 2-Oxoglutarate + CoA + NAD+ <=> Succinyl-CoA + CO2 + NADH + H+ (R08549, EC 1.2.1.105). Catalysed by 2-oxoglutarate dehydrogenase E1 component: sucA (ABAZ39_12220), ABAZ39_30380; dihydrolipoyl dehydrogenase: ABAZ39_02060, ABAZ39_17550; 2-oxoglutarate dehydrogenase E2 component (dihydrolipoamide succinyltransferase): ABAZ39_12225.
  2-Oxoadipate => Glutaryl-CoA. 2-Oxoadipate + CoA + NAD+ <=> Glutaryl-CoA + CO2 + NADH + H+ (R01933, EC 1.2.1.-). Catalysed by dihydrolipoyl dehydrogenase: ABAZ39_02060, ABAZ39_17550; 2-oxoglutarate dehydrogenase E2 component (dihydrolipoamide succinyltransferase): ABAZ39_12225.
  Pyruvate => Acetyl-CoA. Pyruvate + CoA + NAD+ <=> Acetyl-CoA + CO2 + NADH + H+ (R00209, EC 1.2.1.104). Catalysed by pyruvate dehydrogenase E1 component subunit alpha: ABAZ39_17565; pyruvate dehydrogenase E1 component subunit beta: ABAZ39_17560; pyruvate dehydrogenase E1 component: ABAZ39_26865; dihydrolipoyl dehydrogenase: ABAZ39_02060, ABAZ39_17550; pyruvate dehydrogenase E2 component (dihydrolipoyllysine-residue acetyltransferase): ABAZ39_10670, ABAZ39_17555, ABAZ39_29055.
  Pyruvate => Acetyl-CoA. 2 Reduced ferredoxin + Acetyl-CoA + CO2 + 2 H+ <=> 2 Oxidized ferredoxin + Pyruvate + CoA (R01196, EC 1.2.7.11). Catalysed by 2-oxoglutarate/2-oxoacid ferredoxin oxidoreductase subunit alpha: ABAZ39_13480; 2-oxoglutarate/2-oxoacid ferredoxin oxidoreductase subunit beta: ABAZ39_13485.
  3-Methyl-2-oxobutanoic acid => 2-Methylpropanoyl-CoA. 3-Methyl-2-oxobutanoic acid + CoA + NAD+ <=> 2-Methylpropanoyl-CoA + CO2 + NADH + H+ (R01210, EC 1.2.1.25). Catalysed by dihydrolipoyl dehydrogenase: ABAZ39_02060, ABAZ39_17550.
  2-Oxobutanoate <=> (S)-2-Aminobutanoate. (S)-2-Aminobutanoate + 2-Oxoglutarate <=> 2-Oxobutanoate + L-Glutamate (R10991, EC 2.6.1.42). Catalysed by branched-chain amino acid aminotransferase: ABAZ39_12090, ABAZ39_19745, ABAZ39_26885.
  (S)-3-Methyl-2-oxopentanoic acid => (S)-2-Methylbutanoyl-CoA. (S)-3-Methyl-2-oxopentanoic acid + CoA + NAD+ <=> (S)-2-Methylbutanoyl-CoA + CO2 + NADH + H+ (R03171, EC 1.2.1.25). Catalysed by dihydrolipoyl dehydrogenase: ABAZ39_02060, ABAZ39_17550.
  Oxaloacetate <=> L-Aspartate. L-Aspartate + 2-Oxoglutarate <=> Oxaloacetate + L-Glutamate (R00355, EC 2.6.1.1). Catalysed by aspartate aminotransferase: ABAZ39_11465.
  alpha-Isopropylmalate => (2R,3S)-3-Isopropylmalate. (2R,3S)-3-Isopropylmalate <=> alpha-Isopropylmalate (R10170, EC 4.2.1.33). Catalysed by 3-isopropylmalate/(R)-2-methylmalate dehydratase large subunit: ABAZ39_01640, ABAZ39_16525, ABAZ39_28845; 3-isopropylmalate/(R)-2-methylmalate dehydratase small subunit: ABAZ39_12365, ABAZ39_16530, ABAZ39_28840.
  (2R,3S)-3-Isopropylmalate => 4-Methyl-2-oxopentanoate. (2R,3S)-3-Isopropylmalate + NAD+ <=> 4-Methyl-2-oxopentanoate + CO2 + NADH + H+ (R10052, EC 1.1.1.85). Catalysed by 3-isopropylmalate dehydrogenase: ABAZ39_12360.
  4-Methyl-2-oxopentanoate <=> L-Leucine. L-Leucine + 2-Oxoglutarate <=> 4-Methyl-2-oxopentanoate + L-Glutamate (R01090, EC 2.6.1.42). Catalysed by branched-chain amino acid aminotransferase: ABAZ39_12090, ABAZ39_19745, ABAZ39_26885.
  4-Methyl-2-oxopentanoate => 3-Methylbutanoyl-CoA. 4-Methyl-2-oxopentanoate + CoA + NAD+ <=> 3-Methylbutanoyl-CoA + CO2 + NADH + H+ (R01651, EC 1.2.1.25). Catalysed by dihydrolipoyl dehydrogenase: ABAZ39_02060, ABAZ39_17550.
  2-(2'-Methylthio)ethylmalic acid <=> 3-(2'-Methylthio)ethylmalic acid (R08620, EC 4.2.1.170). Catalysed by 3-isopropylmalate/(R)-2-methylmalate dehydratase large subunit: ABAZ39_01640, ABAZ39_16525, ABAZ39_28845.
  Links 2-Oxo-5-methylthiopentanoic acid and Homomethionine. 2-Oxo-5-methylthiopentanoic acid + L-Amino acid <=> Homomethionine + 2-Oxo acid (R08622, EC 2.6.1.-). Catalysed by branched-chain amino acid aminotransferase: ABAZ39_12090, ABAZ39_19745, ABAZ39_26885.
  2-(3'-Methylthio)propylmalic acid <=> 3-(3'-Methylthio)propylmalic acid (R08624, EC 4.2.1.170). Catalysed by 3-isopropylmalate/(R)-2-methylmalate dehydratase large subunit: ABAZ39_01640, ABAZ39_16525, ABAZ39_28845.
  Links 2-Oxo-6-methylthiohexanoic acid and Dihomomethionine. 2-Oxo-6-methylthiohexanoic acid + L-Amino acid <=> Dihomomethionine + 2-Oxo acid (R08626, EC 2.6.1.-). Catalysed by branched-chain amino acid aminotransferase: ABAZ39_12090, ABAZ39_19745, ABAZ39_26885.
  2-(4'-Methylthio)butylmalic acid <=> 3-(4'-Methylthio)butylmalic acid (R08628, EC 4.2.1.170). Catalysed by 3-isopropylmalate/(R)-2-methylmalate dehydratase large subunit: ABAZ39_01640, ABAZ39_16525, ABAZ39_28845.
  2-(5'-Methylthio)pentylmalic acid <=> 3-(5'-Methylthio)pentylmalic acid (R08634, EC 4.2.1.170). Catalysed by 3-isopropylmalate/(R)-2-methylmalate dehydratase large subunit: ABAZ39_01640, ABAZ39_16525, ABAZ39_28845.
  2-(6'-Methylthio)hexylmalic acid <=> 3-(6'-Methylthio)hexylmalic acid (R08641, EC 4.2.1.170). Catalysed by 3-isopropylmalate/(R)-2-methylmalate dehydratase large subunit: ABAZ39_01640, ABAZ39_16525, ABAZ39_28845.
  2-(7'-Methylthio)heptylmalic acid <=> 3-(7'-Methylthio)heptylmalic acid (R08645, EC 4.2.1.170). Catalysed by 3-isopropylmalate/(R)-2-methylmalate dehydratase large subunit: ABAZ39_01640, ABAZ39_16525, ABAZ39_28845.

This pathway is 2-Oxocarboxylic acid metabolism - Azospirillum brasilense Az39.
KEGG pathway abq01210
Class: Pathway map

[Modules complete in this genome]
  Valine/isoleucine biosynthesis, pyruvate => valine / 2-oxobutanoate => isoleucine (M00019)
  Ornithine biosynthesis, glutamate => ornithine (M00028)
  Citrate cycle, first carbon oxidation, oxaloacetate => 2-oxoglutarate (M00010)
  Leucine biosynthesis, 2-oxoisovalerate => 2-oxoisocaproate (M00432)
  Pyruvate oxidation, pyruvate => acetyl-CoA (M00307)
